HepG2 (SysBioChalmers/EnzymeConstrained_humanModels): Amino sugar and nucleotide sugar metabolism
Organism: an organism or community that the file does not name
38 reactions and 30 genes.

- 2 chitin-component + H2O -> chitobiose in the extracellular. HMR_3986, no gene assigned.
- chitobiose + H2O -> 2 N-acetylglucosamine in the lysosome. HMR_3988 (EC 3.2.1.52), encoded by HEXB or HEXDC or HEXA.
- UDP-glucuronate -> CO2 + UDP-xylose in the endoplasmic reticulum. UDP-D-Glucuronate Carboxy-Lyase (UDP-D-Xylose-Forming) (EC 4.1.1.35), encoded by UXS1.
- ATP + glucosamine -> ADP + glucosamine-6-phosphate in the cytosol. HMR_4494 (EC 2.7.1.1), encoded by GCK or HKDC1 or HK1 or HK2 or HK3.
- glucosamine-6-phosphate + H2O -> fructose-6-phosphate + NH3 in the cytosol. HMR_4299 (EC 3.5.99.6), encoded by GNPDA1 or GNPDA2.
- fructose-6-phosphate + glutamine -> glucosamine-6-phosphate + glutamate in the cytosol. HMR_4300 (EC 2.6.1.16), encoded by GFPT2 or GFPT1.
- acetyl-CoA + glucosamine-6-phosphate -> CoA + N-acetylglucosamine-6-phosphate in the cytosol. HMR_4628 (EC 2.3.1.4), encoded by GNPNAT1.
- H2O + N-acetylglucosamine-6-phosphate -> acetate + glucosamine-6-phosphate in the cytosol. HMR_4629 (EC 3.5.1.25), encoded by AMDHD2.
- N-acetylglucosamine-6-phosphate -> N-acetylglucosamine-1-phosphate in the cytosol. HMR_4631 (EC 5.4.2.3), encoded by PGM3.
- N-acetylglucosamine-1-phosphate + UTP -> PPi + UDP-N-acetylglucosamine in the cytosol. HMR_4158 (EC 2.7.7.23), encoded by UAP1 or UAP1L1.
- UDP-N-acetyl-D-galactosamine <-> UDP-N-acetylglucosamine in the cytosol. HMR_4159 (EC 5.1.3.7), encoded by GALE.
- H2O + UDP-N-acetylglucosamine -> N-acetyl-D-mannosamine + UDP in the cytosol. HMR_4526 (EC 5.1.3.14), encoded by GNE.
- N-acetyl-D-mannosamine <-> N-acetylglucosamine in the cytosol. HMR_4527 (EC 5.1.3.8), encoded by RENBP.
- ATP + N-acetylglucosamine -> ADP + N-acetylglucosamine-6-phosphate in the cytosol. HMR_4524 (EC 2.7.1.59), encoded by NAGK.
- ATP + N-acetyl-D-mannosamine -> ADP + N-acetylmannosamine-6-phosphate in the cytosol. HMR_4528 (EC 2.7.1.60), encoded by GNE.
- H2O + N-acetylmannosamine-6-phosphate + PEP -> N-acetylneuraminate-9-phosphate + Pi in the cytosol. HMR_4529 (EC 2.5.1.56, 2.5.1.57), encoded by NANS.
- H2O + N-acetylneuraminate-9-phosphate -> N-acetylneuraminate + Pi in the cytosol. HMR_4530 (EC 3.1.3.29), encoded by NANP.
- H+ + N-acetylneuraminate + NADH + O2 -> H2O + NAD+ + neungc in the cytosol. HMR_4531 (EC 1.14.18.2), no gene assigned.
- CMP-neuNGc + PPi <-> CTP + neungc in the cytosol. HMR_4532 (EC 2.7.7.43), encoded by CMAS.
- CTP + N-acetylneuraminate -> CMP-N-acetylneuraminate + PPi in the cytosol. HMR_8377 (EC 2.7.7.43), encoded by CMAS.
- N-acetyl-D-mannosamine + pyruvate <-> N-acetylneuraminate in the cytosol. HMR_8373, no gene assigned.
- H2O + UDP-N-acetylglucosamine -> N-acetyl-D-mannosamine + UDP in the endoplasmic reticulum. HMR_4525 (EC 5.1.3.14), encoded by GNE.
- CMP-neuNGc + H2O + NAD+ -> CMP-N-acetylneuraminate + H+ + NADH + O2 in the cytosol. HMR_4533 (EC 1.14.18.2), no gene assigned.
- CMP-neuNGc + H2O + NADP+ -> CMP-N-acetylneuraminate + H+ + NADPH + O2 in the cytosol. HMR_4534 (EC 1.14.18.2), no gene assigned.
- CMP-N-acetylneuraminate + PPi <-> CTP + N-acetylneuraminate in the nucleus. HMR_4536 (EC 2.7.7.43), encoded by CMAS.
- dTTP + glucose-1-phosphate -> dTDP-glucose + PPi in the cytosol. HMR_7696, no gene assigned.
- dTDP-glucose -> 4,6-dideoxy-4-oxo-dTDP-D-glucose + H2O in the cytosol. HMR_7697 (EC 4.2.1.46), encoded by TGDS.
- 4,6-dideoxy-4-oxo-dTDP-D-glucose -> dTDP-4-dehydro-6-deoxy-L-mannose in the cytosol. HMR_8674, no gene assigned.
- dTDP-4-dehydro-6-deoxy-L-mannose + H+ + NADPH -> dTDP-6-deoxy-L-mannose + NADP+ in the cytosol. HMR_8675, no gene assigned.
- dTDP-galactose <-> dTDP-glucose in the cytosol. HMR_7698 (EC 5.1.3.2), encoded by GALE.
- ATP + N-acetylgalactosamine -> ADP + N-acetylgalactosamine-1-phosphate in the cytosol. HMR_8366, no gene assigned.
- N-acetylgalactosamine-1-phosphate + UTP -> PPi + UDP-N-acetyl-D-galactosamine in the cytosol. HMR_8368, no gene assigned.
- ITP + N-acetylgalactosamine -> IDP + N-acetylgalactosamine-1-phosphate in the cytosol. HMR_8367, no gene assigned.
- H2O + mannose-6-phosphate + PEP -> 3-deoxy-D-glycero-D-galacto-2-nonulosonic acid-9-phosphate + Pi in the cytosol. HMR_8371, encoded by NANS.
- 3-deoxy-D-glycero-D-galacto-2-nonulosonic acid-9-phosphate + H2O -> 3-deoxy-D-glycero-D-galacto-2-nonulosonic acid + Pi in the cytosol. HMR_8372, no gene assigned.
- chitin-component + H2O -> N-acetylglucosamine in the cytosol. HMR_8375 (EC 3.2.1.14), encoded by MANSC1 or CHI3L1 or CHIT1 or CHIA.
- chitin-component + H2O -> N-acetylglucosamine in the extracellular. HMR_8376 (EC 3.2.1.14), encoded by CHIA.
- UDP-glucuronate -> CO2 + UDP-xylose in the Golgi apparatus. HMR_8672 (EC 4.1.1.35), encoded by UXS1.

Genes: HEXB, HEXDC, HEXA, UXS1, UAP1, UAP1L1, GALE, GNPDA1, GNPDA2, GFPT2, GFPT1, GCK, HKDC1, HK1, HK2, HK3, NAGK, GNE, RENBP, NANS, NANP, CMAS, GNPNAT1, AMDHD2, PGM3, TGDS, MANSC1, CHI3L1, CHIT1, CHIA